One subsystem of iFS670 (fjsaitua/RY-dFBA), a genome-scale metabolic model of Komagataella phaffii GS115: 22 reactions and 20 genes.

1. enolase, EC 4.2.1.11
   D-Glycerate 2-phosphate ⇌ H2O + Phosphoenolpyruvate  (cytoplasm)
   Genes: PAS_chr3_0082

2. pyruvate kinase, EC 2.7.1.40
   H+ + ADP + Phosphoenolpyruvate → ATP + Pyruvate  (cytoplasm)
   Genes: PAS_chr2-1_0769

3. D-Fructose 1-phosphate D-glyceraldehyde-3-phosphate-lyase, EC 4.1.2.13
   D-Fructose 1-phosphate ⇌ D-Glyceraldehyde + Dihydroxyacetone phosphate  (cytoplasm)
   Genes: PAS_chr1-1_0072

4. fructose-bisphosphate aldolase, EC 4.1.2.13
   D-Fructose 1,6-bisphosphate ⇌ Dihydroxyacetone phosphate + Glyceraldehyde 3-phosphate  (cytoplasm)
   Genes: PAS_chr1-1_0072

5. Sedoheptulose 1,7-bisphosphate D-glyceraldehyde-3-phosphate-lyase, EC 4.1.2, 4.1.2.13
   Sedoheptulose 1,7-bisphosphate ⇌ Dihydroxyacetone phosphate + D-Erythrose 4-phosphate  (cytoplasm)
   Genes: PAS_chr1-1_0072

6. triose-phosphate isomerase, EC 5.3.1.1
   Dihydroxyacetone phosphate ⇌ Glyceraldehyde 3-phosphate  (cytoplasm)
   Genes: PAS_chr3_0951

7. glyceraldehyde-3-phosphate dehydrogenase, EC 1.2.1.12, 1.2.1.59
   Phosphate + NAD+ + Glyceraldehyde 3-phosphate → H+ + NADH + 3-Phospho-D-glyceroyl phosphate  (cytoplasm)
   Genes: PAS_chr2-1_0437

8. Diphosphoglyceromutase, EC 5.4.2.4
   3-Phospho-D-glyceroyl phosphate ⇌ H+ + 2,3-Disphospho-D-glycerate  (cytoplasm)
   Genes: PAS_chr3_0826

9. phosphoglycerate kinase, EC 2.7.2.3
   ATP + 3-Phospho-D-glycerate ⇌ ADP + 3-Phospho-D-glyceroyl phosphate  (cytoplasm)
   Genes: PAS_chr1-4_0292

10. Glucokinase, EC 2.7.1.2
   D-Glucose + ATP → H+ + ADP + beta-D-glucose 6-phosphate  (cytoplasm)
   Genes: PAS_chr4_0624

11. Glucose-6-phosphate isomerase, EC 5.1.3.15, 5.3.1.9
   D-Glucose 6-phosphate ⇌ beta-D-glucose 6-phosphate  (cytoplasm)
   Genes: PAS_chr3_0456 Closed in the default model.

12. Glucose-6-phosphate isomerase, EC 5.3.1.9
   beta-D-glucose 6-phosphate ⇌ D-Fructose 6-phosphate  (cytoplasm)
   Genes: PAS_chr3_0456 Closed in the default model.

13. phosphofructokinase, EC 2.7.1.11
   ATP + D-Fructose 6-phosphate → H+ + ADP + D-Fructose 1,6-bisphosphate  (cytoplasm)
   Genes: PAS_chr1-4_0047 and PAS_chr2-1_0402

14. glucose-6-phosphate isomerase, EC 5.3.1.9
   D-Glucose 6-phosphate ⇌ D-Fructose 6-phosphate  (cytoplasm)
   Genes: PAS_chr3_0456

15. hexokinase D-glucose:ATP, EC 2.7.1.1, 2.7.1.2
   D-Glucose + ATP → H+ + ADP + D-Glucose 6-phosphate  (cytoplasm)
   Genes: PAS_chr4_0624 or PAS_chr3_1192

16. hexokinase D-mannose:ATP, EC 2.7.1.1, 2.7.1.7
   ATP + D-Mannose → H+ + ADP + D-Mannose 6-phosphate  (cytoplasm)
   Genes: PAS_chr3_1192

17. hexokinase D-fructose:ATP, EC 2.7.1.1, 2.7.1.4
   ATP + D-Fructose → H+ + ADP + D-Fructose 6-phosphate  (cytoplasm)
   Genes: PAS_chr3_1192

18. pyruvate dehydrogenase dihydrolipoamide dehydrogenase
   NAD+ + Dihydrolipoamide → H+ + NADH + Lipoamide  (mitochondrion)
   Genes: PAS_chr2-1_0089 or PAS_chr2-2_0048 or PAS_chr1-3_0094

19. pyruvate dehydrogenase, EC 1.2.1, 1.2.1.51, 1.2.4.1
   NAD+ + CoA + Pyruvate → NADH + CO2 + Acetyl-CoA  (mitochondrion)
   Genes: PAS_chr2-2_0048 or PAS_chr1-1_0050 or PAS_chr1-4_0593 and PAS_chr2-2_0294 or PAS_chr1-4_0254

20. Phosphofructokinase, EC 2.7.1.11, 2.7.1.144, 2.7.1.56
   ATP + D-Tagatose 6-phosphate → H+ + ADP + D-Tagatose 1,6-biphosphate  (cytoplasm)
   Genes: PAS_chr1-4_0047 and PAS_chr2-1_0402

21. phosphofructokinase s7p, EC 2.7.1, 2.7.1.11
   H+ + ADP + Sedoheptulose 1,7-bisphosphate → ATP + Sedoheptulose 7-phosphate  (cytoplasm)
   Genes: PAS_chr1-4_0047 and PAS_chr2-1_0402

22. phosphoglycerate mutase, EC 5.4.2.1, 5.4.2.11, 5.4.2.12
   D-Glycerate 2-phosphate ⇌ 3-Phospho-D-glycerate  (cytoplasm)
   Genes: PAS_chr3_0826 or PAS_chr3_0693

Subsystem: Glycolysis/Gluconeogenesis